Phenylpropanoid biosynthesis in Escherichia coli DEC15E
Subsystem of AGORA2 Escherichia coli DEC15E, a genome-scale metabolic model of Escherichia coli DEC15E, version 2.01. It holds 4 reactions and 2 genes.

1. Coniferyl aldehyde:NADP oxidoreductase (CALDHOR)
   Coniferaldehyde + H2O + NADP+ <=> Ferulate + 2 H+ + NADPH  (cytosol)
   Genes: BD72_RS16625 or WP_000173200.1

2. Coniferyl aldehyde:NAD oxidoreductase (CALDOR)
   Coniferaldehyde + H2O + NAD+ <=> Ferulate + 2 H+ + NADH  (cytosol)
   Genes: WP_000173200.1 or BD72_RS16625

3. sinapoyl aldehyde:NADP oxidoreductase (SALDOR)
   H2O + NADP+ + Sinapaldehyde <=> 2 H+ + NADPH + Sinapate  (cytosol)
   Genes: WP_000173200.1 or BD72_RS16625

4. sinapoyl aldehyde:NAD oxidoreductase (SPLALDOR)
   H2O + NAD+ + Sinapaldehyde <=> 2 H+ + NADH + Sinapate  (cytosol)
   Genes: WP_000173200.1 or BD72_RS16625

Genes: BD72_RS16625, WP_000173200.1